One subsystem of Path2Models BMID000000141379, a genome-scale metabolic model of Vibrio vulnificus (strain CMCP6): 2 reactions and 4 genes.
The model assigns no subsystems; reactions are grouped by the KEGG pathway of their KEGG reaction, so a group may be only a fragment of its pathway. Arrows are two-way because the pipeline did not curate directions.

1. L-tyrosine:2-oxoglutarate aminotransferase, EC 2.6.1.1, 2.6.1.5, 2.6.1.57, 2.6.1.9
   2-oxoglutarate + L-tyrosine zwitterion <=> 3-(4-hydroxyphenyl)pyruvate + L-glutamate  (intracellular)
   Genes: VV2_0334 or VV1_2918 or VV1_2248 or MetaCyc_GIYM_2866_MONOMER

2. L-Tyrosine:oxygen oxidoreductase (deaminating), EC 1.4.3.2
   H(+) + H2O + dioxygen + L-tyrosine zwitterion <=> H(+) + NH4(+) + 3-(4-hydroxyphenyl)pyruvate + hydrogen peroxide  (intracellular)
   Genes: VV1_2248 or VV1_2918 or VV2_0334

Subsystem: Isoquinoline alkaloid biosynthesis